One subsystem of AGORA2 Escherichia coli P0305260 4, a genome-scale metabolic model of Escherichia coli P0305260 4, version 2.01: 4 reactions and 3 genes.

1. Dimethylallyltranstransferase, EC 2.5.1.1
   Dimethylallyl diphosphate + Isopentenyl diphosphate -> Geranyl diphosphate + Diphosphate  (cytosol)
   Genes: unknown gene and ECP03052604_RS02080 and unknown gene and ECP03052604_RS16905

2. Geranyltranstransferase, EC 2.5.1.10
   Geranyl diphosphate + Isopentenyl diphosphate -> Farnesyl diphosphate + Diphosphate  (cytosol)
   Genes: unknown gene and ECP03052604_RS02080 and ECP03052604_RS16905 and unknown gene

3. Farnesyltranstransferase, EC 2.5.1.29
   Farnesyl diphosphate + Isopentenyl diphosphate -> 2-trans,6-trans,10-trans-geranylgeranyl diphosphate(3-) + Diphosphate  (cytosol)
   Genes: ECP03052604_RS16905

4. Farnesyltranstransferase (Trans, Trans, Cis-Geranylgeranyl Diphosphate-Generating), EC 2.5.1.-
   Farnesyl diphosphate + Isopentenyl diphosphate -> Diphosphate + trans,trans,cis-Geranylgeranyl diphosphate  (cytosol)
   Genes: ECP03052604_RS00815

Genes: ECP03052604_RS02080, ECP03052604_RS16905, ECP03052604_RS00815

Subsystem: Cholesterol metabolism